AGORA2 Enterococcus faecalis SF339: Purine synthesis
Organism: Enterococcus faecalis SF339
11 reactions and 14 genes.

reaction | equation | compartment | EC | gene rule | PMID
ADSL1r: adenylsuccinate lyase | N6-(1,2-Dicarboxyethyl)-AMP <-> AMP + Fumarate | cytosol | 4.3.2.2 | WOG_RS14540 | -
ADSL2r: adenylosuccinate lyase | (S)-2-[5-Amino-1-(5-phospho-D-ribosyl)imidazole-4-carboxamido]succinate <-> 5-Amino-1-(5-Phospho-D-ribosyl)imidazole-4-carboxamide + Fumarate | cytosol | 4.3.2.2 | WOG_RS14540 | -
AICART: Phosphoribosylaminoimidazolecarboxamide Formyltransferase | 10-Formyltetrahydrofolate + 5-Amino-1-(5-Phospho-D-ribosyl)imidazole-4-carboxamide <-> 5-Formamido-1-(5-phospho-D-ribosyl)imidazole-4-carboxamide + 5,6,7,8-Tetrahydrofolate | cytosol | 2.1.2.3 | 1169305.3.1673_12.peg | -
IMPC: IMP Cyclohydrolase | H2O + IMP <-> 5-Formamido-1-(5-phospho-D-ribosyl)imidazole-4-carboxamide | cytosol | 2.1.2.3, 3.5.4.10 | 1169305.3.1673_12.peg | -
GLUPRT: Glutamine Phosphoribosyldiphosphate Amidotransferase | L-glutamine + H2O + 5-Phospho-alpha-D-ribose 1-diphosphate -> L-glutamate + Diphosphate + 5-Phospho-beta-D-ribosylamine | cytosol | 2.4.2.14 | 1169305.3.1676.peg | -
PRAGS: phosphoribosylglycinamide synthetase | ATP + Glycine + 5-Phospho-beta-D-ribosylamine -> ADP + N1-(5-Phospho-D-ribosyl)glycinamide + H+ + phosphate | cytosol | 6.3.4.13 | 1169305.3.1672.peg | -
GARFTi: phosphoribosylglycinamide formyltransferase, irreversible | 10-Formyltetrahydrofolate + N1-(5-Phospho-D-ribosyl)glycinamide -> N2-Formyl-N1-(5-phospho-D-ribosyl)glycinamide + H+ + 5,6,7,8-Tetrahydrofolate | cytosol | 2.1.2.2 | 1169305.3.1674_3.peg | -
PRFGS: Phosphoribosylformylglycinamidine Synthase | ATP + N2-Formyl-N1-(5-phospho-D-ribosyl)glycinamide + L-glutamine + H2O -> ADP + 2-(Formamido)-N1-(5-phospho-D-ribosyl)acetamidine + L-glutamate + H+ + phosphate | cytosol | 6.3.5.3 | 1169305.3.1677_5.peg or 1169305.3.1678_6.peg or 1169305.3.1679_7.peg or 1169305.3.1680_7.peg | -
PRAIS: phosphoribosylaminoimidazole synthase | ATP + 2-(Formamido)-N1-(5-phospho-D-ribosyl)acetamidine -> ADP + 5-amino-1-(5-phospho-D-ribosyl)imidazole + 2 H+ + phosphate | cytosol | 6.3.3.1 | 1169305.3.1675_8.peg | -
AIRC4: Phosphoribosylaminoimidazole carboxylase | 5-amino-1-(5-phospho-D-ribosyl)imidazole + ATP + Bicarbonate -> 5-amino-1-(5-phospho-D-ribosyl)imidazole-4-carboxylate + ADP + H+ + phosphate | cytosol | 4.1.1.21 | 1169305.3.1682_9.peg or 1169305.3.1683_22.peg or 1169305.3.2121_15.peg | -
PRASCSi: phosphoribosylaminoimidazolesuccinocarboxamide synthase | 5-amino-1-(5-phospho-D-ribosyl)imidazole-4-carboxylate + L-aspartate + ATP -> (S)-2-[5-Amino-1-(5-phospho-D-ribosyl)imidazole-4-carboxamido]succinate + ADP + H+ + phosphate | cytosol | 6.3.2.6 | 1169305.3.1681_10.peg | -

Genes: WOG_RS14540, 1169305.3.1673_12.peg, 1169305.3.1682_9.peg, 1169305.3.1683_22.peg, 1169305.3.2121_15.peg, 1169305.3.1674_3.peg, 1169305.3.1676.peg, 1169305.3.1672.peg, 1169305.3.1675_8.peg, 1169305.3.1681_10.peg, 1169305.3.1677_5.peg, 1169305.3.1678_6.peg, 1169305.3.1679_7.peg, 1169305.3.1680_7.peg